One subsystem of Listeria_monocytogenes_4b_F2365 (opencobra/cobratoolbox), a genome-scale metabolic model of Listeria monocytogenes ATCC 19115: 3 reactions and 3 genes.

reaction | equation | compartment | EC | gene rule | PMID
prephenate dehydrogenase | Nicotinamide adenine dinucleotide + Prephenate -> carbon dioxide + Nicotinamide adenine dinucleotide - reduced + 3-(4-hydroxyphenyl)pyruvate | cytosol | 1.3.1.12 | 265669.14.peg.1938 | -
tyrosine transaminase | 2-Oxoglutarate + L-tyrosine <-> L-glutamate(1-) + 3-(4-hydroxyphenyl)pyruvate | cytosol | 2.6.1.1, 2.6.1.5, 2.6.1.57 | 265669.14.peg.1939 and (265669.14.peg.2331 or 265669.14.peg.1939) | -
PrephenateNADP+ oxidoreductase(decarboxylating) | Nicotinamide adenine dinucleotide phosphate + Prephenate -> Nicotinamide adenine dinucleotide phosphate - reduced + carbon dioxide + 3-(4-hydroxyphenyl)pyruvate | cytosol | 1.3.1.13 | 265669.14.peg.1938 | -

Subsystem: Tyrosine metabolism